Heme synthesis in Propionibacterium acnes KPA171202
Subsystem of AGORA2 Propionibacterium acnes KPA171202, a genome-scale metabolic model of Propionibacterium acnes KPA171202, version 2.01. It holds 10 reactions and 11 genes.
Reactions are grouped by the subsystem they have in other AGORA2 strains.

reaction | equation | compartment | EC | gene rule | PMID
glutamate-1-semialdehyde aminotransferase | L-Glutamate 1-semialdehyde <=> 5-Amino-4-oxopentanoate | cytoplasm | 5.4.3.8 | g.580.peg.1494 | -
Porphobilinogen Synthase | 2 5-Amino-4-oxopentanoate => 2 H2O + H+ + Porphobilinogen | cytoplasm | 4.2.1.24 | g.580.peg.1102 | -
Hydroxymethylbilane Synthase | H2O + 4 Porphobilinogen => Hydroxymethylbilane + 4 Ammonium | cytoplasm | 2.5.1.61, 4.3.1.8 | g.580.peg.1275 | -
Uroporphyrinogen-Iii Synthase | Hydroxymethylbilane => H2O + Uroporphyrinogen III | cytoplasm | 4.2.1.75 | g.580.peg.1315 or g.580.peg.1674 | -
Uroporphyrinogen Decarboxylase (Uroporphyrinogen Iii) | 4 H+ + Uroporphyrinogen III => 4 CO2 + Coproporphyrinogen III | cytoplasm | 4.1.1.37 | g.580.peg.1655 | -
Coproporphyrinogen Oxidase (O2 Required) | Coproporphyrinogen III + 2 H+ + O2 => 2 CO2 + 2 H2O + Protoporphyrinogen IX | cytoplasm | 1.3.3.3 | g.580.peg.2137 | -
protoporphyrin hydrolase | 3 O2 + 2 Protoporphyrinogen IX => 6 H2O + 2 Protoporphyrin | cytoplasm | 1.3.3.4 | g.580.peg.1545 or g.580.peg.1192 | -
Ferrochelatase, Cytosol | Fe2+ + Protoporphyrin => 2 H+ + Protoheme | cytoplasm | - | g.580.peg.1899 | -
Heme O synthase | Farnesyl diphosphate + H2O + Protoheme => Heme O + Diphosphate | cytoplasm | 2.5.1.- | g.580.peg.91 | -
uroporphyrinogen decarboxylase (uroporphyrinogen I) | UroporphyrinogenI + 4 H+ => 4 CO2 + Coproporphyrinogen I | cytoplasm | 4.1.1.37 | g.580.peg.1655 | -

Genes: g.580.peg.2137, g.580.peg.1899, g.580.peg.1494, g.580.peg.91, g.580.peg.1275, g.580.peg.1102, g.580.peg.1545, g.580.peg.1192, g.580.peg.1315, g.580.peg.1674, g.580.peg.1655